# Cardiolipin Biosynthesis CL(a-13:0/i-15:0/i-17:0/i-16:0)[rac] (SMP0508178)

Organism: Mus musculus
Category: Metabolite Pathway / Metabolic

## Description
Cardiolipin (CL) is an important component of the inner mitochondrial membrane where it constitutes about 20% of the total lipid composition. It is essential for the optimal function of numerous enzymes that are involved in mitochondrial energy metabolism (Wikipedia). Cardiolipin biosynthesis occurs mainly in the mitochondria, but there also exists an alternative synthesis route for CDP-diacylglycerol that takes place in the endoplasmic reticulum. This second route may supplement this pathway. All membrane-localized enzymes are coloured dark green in the image. First, dihydroxyacetone phosphate (or glycerone phosphate) from glycolysis is used by the cytosolic enzyme glycerol-3-phosphate dehydrogenase [NAD(+)] to synthesize sn-glycerol 3-phosphate. Second, the mitochondrial outer membrane enzyme glycerol-3-phosphate acyltransferase esterifies an acyl-group to the sn-1 position of sn-glycerol 3-phosphate to form 1-acyl-sn-glycerol 3-phosphate (lysophosphatidic acid or LPA). Third, the enzyme 1-acyl-sn-glycerol-3-phosphate acyltransferase converts LPA into phosphatidic acid (PA or 1,2-diacyl-sn-glycerol 3-phosphate) by esterifying an acyl-group to the sn-2 position of the glycerol backbone. PA is then transferred to the inner mitochondrial membrane to continue cardiolipin synthesis. Fourth, magnesium-dependent phosphatidate cytidylyltransferase catalyzes the conversion of PA into CDP-diacylglycerol. Fifth, CDP-diacylglycerol--glycerol-3-phosphate 3-phosphatidyltransferase synthesizes phosphatidylglycerophosphate (PGP). Sixth, phosphatidylglycerophosphatase and protein-tyrosine phosphatase dephosphorylates PGP to form phosphatidylglycerol (PG). Last, cardiolipin synthase catalyzes the synthesis of cardiolipin by transferring a phosphatidyl group from a second CDP-diacylglycerol to PG. It requires a divalent metal cation cofactor.

## Reactions among these elements
1. Dihydroxyacetone phosphate + NADH => Glycerol 3-phosphate + NAD; catalyst: Glycerol-3-phosphate dehydrogenase [NAD(+)], cytoplasmic (Gpd1)
2. Anteisotridecanoyl-CoA + Glycerol 3-phosphate => Coenzyme A + LysoPA(a-13:0/0:0); catalyst: Glycerol-3-phosphate acyltransferase
3. LysoPA(a-13:0/0:0) + Isopentadecanoyl-CoA => PA(a-13:0/i-15:0) + Coenzyme A; catalyst: 1-Acyl-sn-glycerol-3-phosphate acyltransferase epsilon
4. Cytidine triphosphate + PA(a-13:0/i-15:0) => Pyrophosphate + CDP-DG(a-13:0/i-15:0); catalyst: Phosphatidate cytidylyltransferase 2
5. CDP-DG(a-13:0/i-15:0) + Glycerol 3-phosphate => PGP(a-13:0/i-15:0) + Cytidine monophosphate; catalyst: CDP-diacylglycerol--glycerol-3-phosphate 3-phosphatidyltransferase, mitochondrial

## Proteins
Glycerol-3-phosphate dehydrogenase [NAD(+)], cytoplasmic (Gpd1, P13707); Glycerol-3-phosphate dehydrogenase [NAD(+)], cytoplasmic (Gpd1, Q5DTS5); 1-Acyl-sn-glycerol-3-phosphate acyltransferase epsilon (Agpat5, Q9D1E8); 1-acyl-sn-glycerol-3-phosphate acyltransferase epsilon (Agpat5, Q8CGN6); Phosphatidate cytidylyltransferase 2 (Cds2, Q99L43); Phosphatidate cytidylyltransferase 2 (Cds2, Q6NSU1); CDP-diacylglycerol--glycerol-3-phosphate 3-phosphatidyltransferase, mitochondrial (Pgs1, Q8BHF7); CDP-diacylglycerol--glycerol-3-phosphate 3-phosphatidyltransferase, mitochondrial (Pgs1, Q8R4R7); Phosphatidylglycerophosphatase and protein-tyrosine phosphatase 1 (Ptpmt1, Q66GT5); Phosphatidylglycerophosphatase and protein-tyrosine phosphatase 1 (Ptpmt1, Q9D622); Glycerol-3-phosphate acyltransferase; Cardiolipin synthase

## Genes in the diagram
Gpam, Crls1

## Metabolites
Anteisotridecanoyl-CoA; CDP-DG(a-13:0/i-15:0); CDP-DG(i-17:0/i-16:0); Coenzyme A; Cytidine monophosphate; Cytidine triphosphate; Dihydroxyacetone phosphate; Glycerol 3-phosphate; Hydrogen Ion; Isopentadecanoyl-CoA; LysoPA(a-13:0/0:0); NAD; NADH; PA(a-13:0/i-15:0); PG(16:0/16:0); PGP(a-13:0/i-15:0); Phosphate; Pyrophosphate; Water

## References
PMID 3027100, PMID 3755721, PMID 3015943, PMID 1721057, PMID 16682971, PMID 16141072